A KEGG organism pathway
Organism: Enterobacter cloacae GGT036 (Prokaryotes > Bacteria > Enterobacteria > Enterobacter)
Genes are placed on KEGG's reference pathway by orthology. The organism may not use every step.

[Reactions]
- sn-Glycerol 3-phosphate => 1-Acyl-sn-glycerol 3-phosphate. sn-Glycerol 3-phosphate + Acyl-CoA <=> 1-Acyl-sn-glycerol 3-phosphate + CoA (R00851, EC 2.3.1.15). Catalysed by glycerol-3-phosphate O-acyltransferase: EC036_02860.
- 1-Acyl-sn-glycerol 3-phosphate => Phosphatidate. Phosphatidate + CoA <=> 1-Acyl-sn-glycerol 3-phosphate + Acyl-CoA (R02241, EC 2.3.1.51). Catalysed by 1-acyl-sn-glycerol-3-phosphate acyltransferase: EC036_37350.
- Glycerol => sn-Glycerol 3-phosphate. ATP + Glycerol <=> ADP + sn-Glycerol 3-phosphate (R00847, EC 2.7.1.30). Catalysed by glycerol kinase: EC036_43540.
- Acyl phosphate + sn-Glycerol 3-phosphate => 1-Acyl-sn-glycerol 3-phosphate. Acyl phosphate + sn-Glycerol 3-phosphate <=> 1-Acyl-sn-glycerol 3-phosphate + Orthophosphate (R12241, EC 2.3.1.275). Catalysed by acyl phosphate:glycerol-3-phosphate acyltransferase: EC036_37810.
- 1,2-Diacyl-sn-glycerol => Phosphatidate. ATP + 1,2-Diacyl-sn-glycerol <=> ADP + Phosphatidate (R02240, EC 2.7.1.107). Catalysed by diacylglycerol kinase (ATP): EC036_02870.
- Digalactosyl-diacylglycerol => 1,2-Diacyl-3-beta-D-galactosyl-sn-glycerol. Digalactosyl-diacylglycerol + H2O <=> 1,2-Diacyl-3-beta-D-galactosyl-sn-glycerol + D-Galactose (R04470, EC 3.2.1.22). Catalysed by alpha-galactosidase: EC036_43800.
- Glycerol <=> Glycerone. Glycerol + NAD+ <=> Glycerone + NADH + H+ (R01034, EC 1.1.1.6). Catalysed by glycerol dehydrogenase: EC036_43380.
- D-Glyceraldehyde <=> D-Glycerate. D-Glyceraldehyde + NAD+ + H2O <=> D-Glycerate + NADH + H+ (R01752, EC 1.2.1.3). Catalysed by aldehyde dehydrogenase (NAD+): EC036_05640.
- D-Glycerate => 2-Phospho-D-glycerate. D-Glycerate + ATP <=> 2-Phospho-D-glycerate + ADP (R08572, EC 2.7.1.165). Catalysed by glycerate 2-kinase: EC036_35400.
- Acyl-[acyl-carrier protein] => Acyl phosphate. Acyl-[acyl-carrier protein] + Orthophosphate <=> Acyl phosphate + Acyl-carrier protein (R12240, EC 2.3.1.274). Catalysed by phosphate acyltransferase: EC036_16480.

The pathway described above: Glycerolipid metabolism - Enterobacter cloacae GGT036
KEGG pathway eclg00561
Class: Metabolism > Lipid metabolism
